Burkholderia xenovorans LB400 SEED model (ModelSEED/ProjectNotebooks): Glycerol and Glycerol-3-phosphate Uptake and Utilization
Organism: Paraburkholderia xenovorans LB400
6 reactions and 5 genes.

1. ATP:glycerol 3-phosphotransferase, EC 2.7.1.30
   ATP + Glycerol ⇌ ADP + Glycerol-3-phosphate  (cytosol)
   Genes: peg.5233

2. sn-Glycero-3-phosphoethanolamine glycerophosphohydrolase, EC 3.1.4.2
   H2O + Glycerophosphoethanolamine ⇌ Glycerol-3-phosphate + Aminoethanol  (cytosol)
   Genes: (peg.7205) or (peg.758)

3. sn-Glycerol-3-phosphate:NAD+ 2-oxidoreductase, EC 1.1.1.8
   NAD + Glycerol-3-phosphate ⇌ NADH + H+ + Glycerone-phosphate  (cytosol)
   Genes: peg.7233

4. sn-Glycerol-3-phosphate:(acceptor) 2-oxidoreductase, EC 1.1.99.5
   FAD + Glycerol-3-phosphate ⇌ Glycerone-phosphate + FADH2  (cytosol)
   Genes: peg.5232

5. sn-Glycerol-3-phosphate:NADP+ 2-oxidoreductase, EC 1.1.1.94
   NADP + Glycerol-3-phosphate ⇌ NADPH + H+ + Glycerone-phosphate  (cytosol)
   Genes: peg.7233

6. sn-Glycero-3-phosphocholine glycerophosphohydrolase, EC 3.1.4.2
   H2O + Glycerophosphocholine ⇌ Glycerol-3-phosphate + Choline  (cytosol)
   Genes: (peg.7205) or (peg.758)

Genes: peg.5233, peg.7205, peg.758, peg.7233, peg.5232